One subsystem of Path2Models BMID000000142320, a genome-scale metabolic model of Bdellovibrio bacteriovorus str. Tiberius: 2 reactions and 2 genes.
The model assigns no subsystems; reactions are grouped by the KEGG pathway of their KEGG reaction, so a group may be only a fragment of its pathway. Arrows are two-way because the pipeline did not curate directions.

- H(+) + NADH(2-) + 1-naphthaldehyde <=> (1-naphthyl)methanol + NAD(+) in the intracellular. 1-hydroxymethylnaphthalene:NAD+ oxidoreductase (EC 1.1.1.1), encoded by Bdt_0860 or Bdt_2744.
- H(+) + NADH(2-) + 2-naphthaldehyde <=> (2-naphthyl)methanol + NAD(+) in the intracellular. (2-naphthyl)methanol:NAD+ oxidoreductase (EC 1.1.1.1, 1.1.1.90), encoded by Bdt_0860 or Bdt_2744.

Subsystem: Naphthalene degradation